# Cardiolipin Biosynthesis CL(15:0/a-21:0/23:0/a-25:0) (SMP0300840)

Organism: Mus musculus
Category: Metabolite Pathway / Metabolic

## Reactions among these elements
1. Dihydroxyacetone phosphate + NADH => Glycerol 3-phosphate + NAD; catalysed by Glycerol-3-phosphate dehydrogenase [NAD(+)], cytoplasmic (Gpd1)
2. CDP-DG(15:0/15:0) + Glycerol 3-phosphate => PGP(15:0/15:0) + Cytidine monophosphate; catalysed by CDP-diacylglycerol--glycerol-3-phosphate 3-phosphatidyltransferase, mitochondrial

## Proteins
Glycerol-3-phosphate dehydrogenase [NAD(+)], cytoplasmic (Gpd1, P13707); Glycerol-3-phosphate dehydrogenase [NAD(+)], cytoplasmic (Gpd1, Q5DTS5); 1-Acyl-sn-glycerol-3-phosphate acyltransferase epsilon (Agpat5, Q9D1E8); 1-acyl-sn-glycerol-3-phosphate acyltransferase epsilon (Agpat5, Q8CGN6); Phosphatidate cytidylyltransferase 2 (Cds2, Q99L43); Phosphatidate cytidylyltransferase 2 (Cds2, Q6NSU1); CDP-diacylglycerol--glycerol-3-phosphate 3-phosphatidyltransferase, mitochondrial (Pgs1, Q8BHF7); CDP-diacylglycerol--glycerol-3-phosphate 3-phosphatidyltransferase, mitochondrial (Pgs1, Q8R4R7); Phosphatidylglycerophosphatase and protein-tyrosine phosphatase 1 (Ptpmt1, Q66GT5); Phosphatidylglycerophosphatase and protein-tyrosine phosphatase 1 (Ptpmt1, Q9D622); Glycerol-3-phosphate acyltransferase; Cardiolipin synthase

## Genes in the diagram
Gpam, Crls1

## Metabolites
CDP-DG(15:0/15:0); Coenzyme A; Cytidine monophosphate; Cytidine triphosphate; Dihydroxyacetone phosphate; Glycerol 3-phosphate; Hydrogen Ion; LysoPA(15:0/0:0); NAD; NADH; Oleoyl-CoA; PA(15:0/15:0); PG(16:0/16:0); PGP(15:0/15:0); Phosphate; Pyrophosphate; Tetradecanoyl-CoA ; Water

## Description
Cardiolipin (CL) is an important component of the inner mitochondrial membrane where it constitutes about 20% of the total lipid composition. It is essential for the optimal function of numerous enzymes that are involved in mitochondrial energy metabolism (Wikipedia). Cardiolipin biosynthesis occurs mainly in the mitochondria, but there also exists an alternative synthesis route for CDP-diacylglycerol that takes place in the endoplasmic reticulum. This second route may supplement this pathway. All membrane-localized enzymes are coloured dark green in the image. First, dihydroxyacetone phosphate (or glycerone phosphate) from glycolysis is used by the cytosolic enzyme glycerol-3-phosphate dehydrogenase [NAD(+)] to synthesize sn-glycerol 3-phosphate. Second, the mitochondrial outer membrane enzyme glycerol-3-phosphate acyltransferase esterifies an acyl-group to the sn-1 position of sn-glycerol 3-phosphate to form 1-acyl-sn-glycerol 3-phosphate (lysophosphatidic acid or LPA). Third, the enzyme 1-acyl-sn-glycerol-3-phosphate acyltransferase converts LPA into phosphatidic acid (PA or 1,2-diacyl-sn-glycerol 3-phosphate) by esterifying an acyl-group to the sn-2 position of the glycerol backbone. PA is then transferred to the inner mitochondrial membrane to continue cardiolipin synthesis. Fourth, magnesium-dependent phosphatidate cytidylyltransferase catalyzes the conversion of PA into CDP-diacylglycerol. Fifth, CDP-diacylglycerol--glycerol-3-phosphate 3-phosphatidyltransferase synthesizes phosphatidylglycerophosphate (PGP). Sixth, phosphatidylglycerophosphatase and protein-tyrosine phosphatase dephosphorylates PGP to form phosphatidylglycerol (PG). Last, cardiolipin synthase catalyzes the synthesis of cardiolipin by transferring a phosphatidyl group from a second CDP-diacylglycerol to PG. It requires a divalent metal cation cofactor.

## References
PMID 3027100, PMID 3755721, PMID 3015943, PMID 1721057, PMID 16682971, PMID 16141072